# Butanoate metabolism - Treponema pallidum subsp. pallidum Chicago
KEGG pathway tph00650
Organism: Treponema pallidum subsp. pallidum Chicago (Prokaryotes > Bacteria > Spirochaetota > Treponema)
The steps and any description are KEGG's general ones. This genome's genes are matched to them by orthology.
Class: Metabolism > Carbohydrate metabolism

Reactions:
Pyruvate => Acetyl-CoA. 2 Reduced ferredoxin + Acetyl-CoA + CO2 + 2 H+ <=> 2 Oxidized ferredoxin + Pyruvate + CoA (R01196, EC 1.2.7.1). Catalysed by pyruvate-ferredoxin/flavodoxin oxidoreductase: nifJ (TPChic_0939).
Glutaconyl-1-CoA => Crotonoyl-CoA. Glutaconyl-1-CoA <=> Crotonoyl-CoA + CO2 (R03028, EC 1.3.8.6, 7.2.4.5). Catalysed by carboxybiotin decarboxylase: TPChic_0057.
